One subsystem of AGORA2 Lactobacillus crispatus 125 2 CHN, a genome-scale metabolic model of Lactobacillus crispatus 125 2 CHN, version 2.01: 10 reactions and 9 genes.
Reactions are grouped by the subsystem they have in other AGORA2 strains.

reaction | equation | compartment | EC | gene rule | PMID
N-Acetylglucosamine-6-Phosphate Deacetylase | N-acetyl-D-glucosamine 6-phosphate(2-) + H2O → Acetate + D-Glucosamine 6-phosphate | cytoplasm | 3.5.1.25 | 575595.3.peg.1861 | -
Glucosamine-6-Phosphate Deaminase | D-Glucosamine 6-phosphate + H2O → D-Fructose 6-phosphate + Ammonium | cytoplasm | 3.5.99.6 | 575595.3.peg.1510 | -
Glutamine-Fructose-6-Phosphate Transaminase | D-Fructose 6-phosphate + L-glutamine → D-Glucosamine 6-phosphate + L-glutamate | cytoplasm | 2.6.1.16 | 575595.3.1928.peg | -
UDP-N-Acetylglucosamine Diphosphorylase | N-Acetyl-D-glucosamine 1-phosphate + H+ + UTP → Diphosphate + UDP-N-acetyl-alpha-D-glucosamine(2-) | cytoplasm | 2.7.7.23 | 575595.3.1580_5_4.peg | -
UDP-N-acetylglucosamine 2-epimerase | UDP-N-acetyl-alpha-D-glucosamine(2-) ⇌ UDP-N-acetyl-D-mannosamine | cytoplasm | 5.1.3.14 | 575595.3.peg.1946 | -
beta-1,4-N-acetylmannosaminyltransferase | UDP-N-acetyl-D-mannosamine + Undecaprenyl diphospho N-acetyl-glucosamine ⇌ N-Acetyl-beta-D-mannosaminyl-1,4-N-acetyl-D- glucosaminyldiphosphoundecaprenol + H+ + UDP | cytoplasm | 2.4.1.187 | 575595.3.peg.2037 | -
UDP-N-acetyl-D-glucosamine 2-epimerase (Hydrolysis) | H2O + UDP-N-acetyl-alpha-D-glucosamine(2-) ⇌ N-acetyl-D-mannosamine + H+ + UDP | cytoplasm | 3.2.1.183, 5.1.3.14, 5.1.3.7 | 575595.3.peg.1946 | -
UDP-N-Acetylglucosamine 4-Epimerase | UDP-N-acetyl-alpha-D-glucosamine(2-) ⇌ UDP-N-acetyl-D-galactosamine(2-) | cytoplasm | 5.1.3.7 | 575595.3.peg.696 | -
UDP-N-acetylglucosamine 1-carboxyvinyltransferase (EC 2.5.1.7) | Phosphoenolpyruvate + UDP-N-acetyl-alpha-D-glucosamine(2-) ⇌ phosphate + UDP-N-acetyl-3-O-(1-carboxyvinyl)-D-glucosamine | cytoplasm | 2.5.1.7 | 575595.3.peg.1594 | -
UDPgalactopyranose mutase | UDP-D-galactose(2-) → UDP-D-galacto-1,4-furanose | cytoplasm | 5.4.99.9 | 575595.3.peg.1312 | -

Subsystem: Aminosugar metabolism